One subsystem of cv_C_griseus (natJimenez/eukaryo_methods), a genome-scale metabolic model of an organism or community that the file does not name: 260 reactions and 125 genes (part 2 of 2).
The model file names no subsystems; reactions are grouped by the subsystem or pathway that their identifiers have in BiGG, VMH, KEGG or MetaCyc, so a group may be only a fragment of its pathway.

reaction | equation | compartment | EC | gene rule | PMID
Myo-Inositol transport (transport mechanism unknown - evidence from biolog data) | Myo-Inositol [extracellular space] <-> Myo-Inositol [cytosol] | several | - | - | -
Inositol transport in via proton symport | H+ [extracellular space] + Myo-Inositol [extracellular space] -> H+ [cytosol] + Myo-Inositol [cytosol] | several | - | EGW07945_1 or EGW12823_1 | -
Potassium transport via diffusion (extracellular to periplasm) | Potassium [extracellular space] <-> Potassium [periplasm] | several | - | - | -
Cadmium (Cd+2) transport out via proton antiport (periplasm) | Cadmium [cytosol] + H+ [periplasm] + Potassium [periplasm] -> Cadmium [periplasm] + H+ [cytosol] + Potassium [cytosol] | several | - | EGV95872_1 or EGW10200_1 | -
Cadmium (+2) transport in via permease (no H+) | Cadmium [periplasm] -> Cadmium [cytosol] | several | - | EGV92393_1 | -
Cadmium (Cd+2) transport out via proton antiport (periplasm) | Cadmium [cytosol] + H+ [periplasm] -> Cadmium [periplasm] + H+ [cytosol] | several | - | EGV92543_1 or EGV97547_1 or EGW10200_1 | -
Cobalt transport out via proton antiporter (periplasm) | Co2+ [cytosol] + H+ [periplasm] + Potassium [periplasm] -> Co2+ [periplasm] + H+ [cytosol] + Potassium [cytosol] | several | - | EGV95872_1 or EGW10200_1 | -
Cobalt transport in via permease (no H+) | Co2+ [periplasm] -> Co2+ [cytosol] | several | - | EGV92393_1 | -
Cobalt (Co+2) ABC transporter (periplasm) | ATP [cytosol] + Co2+ [cytosol] + H2O [cytosol] -> ADP [cytosol] + Co2+ [periplasm] + H+ [cytosol] + Phosphate [cytosol] | several | - | EGW14171_1 | -
Cobalt (Co+2) transport out via proton antiport (periplasm) | Co2+ [cytosol] + H+ [periplasm] -> Co2+ [periplasm] + H+ [cytosol] | several | - | EGV92543_1 or EGV97547_1 or EGW10200_1 | -
Cobalt (Co+2) transport via diffusion (extracellular to cytoplasm) | Co2+ [cytosol] <-> Co2+ [extracellular space] | several | - | EGV92809_1 or EGV94315_1 | -
Cobalt transport via ABC system | ATP [cytosol] + Co2+ [extracellular space] + H2O [cytosol] -> ADP [cytosol] + Co2+ [cytosol] + H+ [cytosol] + Phosphate [cytosol] | several | - | EGV91780_1 or EGW09088_1 | -
Copper  Cu2  transport out via proton antiport  periplasm | Copper [cytosol] + H+ [periplasm] + Potassium [periplasm] -> Copper [periplasm] + H+ [cytosol] + Potassium [cytosol] | several | - | EGW10200_1 | -
Copper transport in via permease (no H+) | Copper [periplasm] -> Copper [cytosol] | several | - | EGV92393_1 | -
Copper export via ATPase | ATP [cytosol] + Copper [cytosol] + H2O [cytosol] -> ADP [cytosol] + Copper [extracellular space] + H+ [cytosol] + Phosphate [cytosol] | several | 3.6.3.4 | EGW03790_1 | -
Copper transport via ABC system | ATP [cytosol] + Copper [extracellular space] + H2O [cytosol] -> ADP [cytosol] + Copper [cytosol] + H+ [cytosol] + Phosphate [cytosol] | several | 3.6.3.4 | EGW03790_1 | -
Potassium transport in via proton symport (periplasm) | H+ [periplasm] + Potassium [periplasm] -> H+ [cytosol] + Potassium [cytosol] | several | - | EGV98296_1 or EGW08482_1 | -
Nickel transport out via antiport (periplasm) | H+ [periplasm] + Potassium [periplasm] + Nickel [cytosol] -> H+ [cytosol] + Potassium [cytosol] + Nickel [periplasm] | several | - | EGV95872_1 or EGW10200_1 | -
Nickel transport via ABC system (uptake, periplasm) | ATP [cytosol] + H2O [cytosol] + Nickel [periplasm] -> ADP [cytosol] + H+ [cytosol] + Nickel [cytosol] + Phosphate [cytosol] | several | 3.6.3.24 | EGW09088_1 | -
Nickle (Ni+2) transport out via proton antiport (periplasm) | H+ [periplasm] + Nickel [cytosol] -> H+ [cytosol] + Nickel [periplasm] | several | - | EGV92543_1 or EGV97547_1 or EGW10200_1 | -
Nickel transport in/out via permease(noH+) | Nickel [cytosol] <-> Nickel [extracellular space] | several | - | EGV94315_1 | -
Citrate transport in via Ni complex | Citrate [extracellular space] + H+ [extracellular space] + Nickel [extracellular space] -> Citrate [cytosol] + H+ [cytosol] + Nickel [cytosol] | several | - | - | -
Zinc transport out via antiport (periplasm) | H+ [periplasm] + Potassium [periplasm] + Zinc [cytosol] -> H+ [cytosol] + Potassium [cytosol] + Zinc [periplasm] | several | - | EGV95872_1 or EGW10200_1 | -
Zinc transport in via permease (no H+) | Zinc [periplasm] -> Zinc [cytosol] | several | - | EGV92393_1 | -
Zinc (Zn+2) ABC transporter, efflux (periplasm) | ATP [cytosol] + H2O [cytosol] + Zinc [cytosol] -> ADP [cytosol] + H+ [cytosol] + Phosphate [cytosol] + Zinc [periplasm] | several | 3.6.3.5 | EGW14171_1 | -
Zinc (Zn+2) transport via ABC system (periplasm) | ATP [cytosol] + H2O [cytosol] + Zinc [periplasm] -> ADP [cytosol] + H+ [cytosol] + Phosphate [cytosol] + Zinc [cytosol] | several | 3.6.3.5 | EGW09088_1 | -
Zinc (Zn+2) transport out via proton antiport (periplasm) | H+ [periplasm] + Zinc [cytosol] -> H+ [cytosol] + Zinc [periplasm] | several | - | EGV92543_1 or EGV97547_1 or EGW10200_1 | -
Zinc transport out via antiport | H+ [extracellular space] + Potassium [extracellular space] + Zinc [cytosol] -> H+ [cytosol] + Potassium [cytosol] + Zinc [extracellular space] | several | - | EGW04346_1 | -
Zinc transport via ABC system | ATP [cytosol] + H2O [cytosol] + Zinc [extracellular space] -> ADP [cytosol] + H+ [cytosol] + Phosphate [cytosol] + Zinc [cytosol] | several | 3.6.3.5 | EGW09088_1 | -
Cation Diffusion Facilitator (Cdf) Tcdb:2.A.4.2.3 | Zinc [extracellular space] -> Zinc [cytosol] | several | - | EGV92393_1 | -
L-alanyl-L-glutamate transport via diffusion (extracellular to periplasm) | L-alanine-L-glutamate [extracellular space] <-> L-alanine-L-glutamate [periplasm] | several | - | - | -
L Alaninylglutamate  LalaLglu  transport via ABC system  periplasm | L-alanine-L-glutamate [periplasm] + ATP [cytosol] + H2O [cytosol] -> L-alanine-L-glutamate [cytosol] + ADP [cytosol] + H+ [cytosol] + Phosphate [cytosol] | several | - | - | -
L-leucine transport via diffusion (extracellular to periplasm) | L-Leucine [extracellular space] <-> L-Leucine [periplasm] | several | - | - | -
L-leucine transport in via sodium symport | L-Leucine [periplasm] + Sodium [periplasm] <-> L-Leucine [cytosol] + Sodium [cytosol] | several | - | - | -
Lipoate transport via proton symport | H+ [extracellular space] + Lipoate [extracellular space] -> H+ [cytosol] + Lipoate [cytosol] | several | - | - | -
LYStiDF | L-Lysine [extracellular space] <-> L-Lysine [cytosol] | several | - | EGV93355_1 or EGV95053_1 or EGV95185_1 or EGV99926_1 or EGW05099_1 or EGW09599_1 | -
L lactate reversible transport via proton symport | H+ [extracellular space] + L-Lactate [extracellular space] -> H+ [cytosol] + L-Lactate [cytosol] | several | - | EGV92362_1 or EGV94337_1 or EGV97641_1 or EGW00739_1 or EGW03299_1 or EGW05427_1 or EGW06288_1 or EGW09275_1 | -
Maltotriose transport via ABC system | ATP [cytosol] + H2O [cytosol] + Maltotriose [extracellular space] -> ADP [cytosol] + H+ [cytosol] + Maltotriose [cytosol] + Phosphate [cytosol] | several | - | - | -
Mannose-6-phosphate transport via phosphate antiport | D-Mannose 6-phosphate [extracellular space] + 2 Phosphate [cytosol] -> D-Mannose 6-phosphate [cytosol] + 2 Phosphate [extracellular space] | several | - | - | -
Methanol transport via diffusion (extracellular to periplasm) | Methanol [extracellular space] <-> Methanol [periplasm] | several | - | none (spontaneous) | -
Methanol reversible transport via diffusion (periplasm) | Methanol [periplasm] <-> Methanol [cytosol] | several | - | none (spontaneous) | -
L methionine reversible transport via proton symport | H+ [extracellular space] + L-Methionine [extracellular space] -> H+ [cytosol] + L-Methionine [cytosol] | several | - | - | -
NADH dehydrogenase (ubiquinone-8 & 3.5 protons) | 4.5 H+ [cytosol] + NADH [cytosol] + Ubiquinone-8 [cytosol] -> 3.5 H+ [extracellular space] + NAD+ [cytosol] + Ubiquinol-8 [cytosol] | several | 1.6.5.3 | EGW04386_1 | -
Sodium transport (uniport) | Sodium [extracellular space] -> Sodium [cytosol] | several | - | EGV97460_1 or EGV97461_1 or EGW00410_1 or EGW01495_1 | -
Sodium proton antiporter  HNA is 11 | H+ [extracellular space] + Sodium [cytosol] -> H+ [cytosol] + Sodium [extracellular space] | several | - | EGV92285_1 or EGV92287_1 or EGV95218_1 or EGV96034_1 or EGV97036_1 or EGW00500_1 or EGW01938_1 or EGW03168_1 or EGW05510_1 | -
MNXR178677 | H+ [extracellular space] + Sodium [extracellular space] -> H+ [cytosol] + Sodium [cytosol] | several | - | EGW13221_1 | -
Nicotinamide acid uptake | Nicotinamide [extracellular space] <-> Nicotinamide [cytosol] | several | - | - | -
Ammonia transport via diffusion (extracellular to periplasm) | Ammonium [extracellular space] <-> Ammonium [periplasm] | several | - | none (spontaneous) | -
Ammonia reversible transport (periplasm) | Ammonium [periplasm] <-> Ammonium [cytosol] | several | - | none (spontaneous) | -
Nitrite transport via diffusion (extracellular to periplasm) | Nitrite [extracellular space] <-> Nitrite [periplasm] | several | - | - | -
Nitrite Reductase (Menaquinole-8, periplasm) | 2 H+ [periplasm] + 3 Menaquinol 8 [cytosol] + Nitrite [periplasm] -> 2 H2O [periplasm] + 3 Menaquinone 8 [cytosol] + Ammonium [periplasm] | several | - | - | -
Oxygen transport via diffusion (extracellular to periplasm) | O2 [extracellular space] <-> O2 [periplasm] | several | - | none (spontaneous) | -
O2 transport via diffusion (periplasm) | O2 [periplasm] <-> O2 [cytosol] | several | - | none (spontaneous) | -
Octadecenoate  n C181  transport in via uniport | Octadecenoate (n-C18:1) [extracellular space] <-> Octadecenoate (n-C18:1) [cytosol] | several | - | - | -
Octanoate transport via diffusion (extracellular to periplasm) | Octanoate (n-C8:0) [extracellular space] <-> Octanoate (n-C8:0) [periplasm] | several | - | - | -
Fatty-acid-CoA ligase (octanoate transport via vectoral Co-A coupling) | ATP [cytosol] + CoA [cytosol] + H+ [periplasm] + Octanoate (n-C8:0) [periplasm] -> AMP [cytosol] + H+ [cytosol] + Octanoyl-CoA (n-C8:0CoA) [cytosol] + Diphosphate [cytosol] | several | - | EGW08282_1 | -
MNXR102238 | Oxalate [extracellular space] <-> Oxalate [cytosol] | several | - | - | -
Phosphatidate transport via ABC system (n-C14:1, periplasm) | ATP [cytosol] + H2O [cytosol] + 1,2-ditetradec-7-enoyl-sn-glycerol 3-phosphate [cytosol] -> ADP [cytosol] + H+ [cytosol] + 1,2-ditetradec-7-enoyl-sn-glycerol 3-phosphate [periplasm] + Phosphate [cytosol] | several | - | EGV95162_1 or EGW14959_1 | -
Phenylacetaldehyde transport  extracellular | Phenylacetaldehyde [cytosol] <-> Phenylacetaldehyde [extracellular space] | several | - | - | -
Phosphatidylethanolamine transport via ABC system (n-C12:0, periplasm) | ATP [cytosol] + H2O [cytosol] + Phosphatidylethanolamine (didodecanoyl, n-C12:0) [cytosol] -> ADP [cytosol] + H+ [cytosol] + Phosphatidylethanolamine (didodecanoyl, n-C12:0) [periplasm] + Phosphate [cytosol] | several | - | EGV95162_1 or EGW14959_1 | -
Phosphatidylethanolamine transport via ABC system (n-C14:1, periplasm) | ATP [cytosol] + H2O [cytosol] + Phosphatidylethanolamine (ditetradec-7-enoyl, n-C14:1) [cytosol] -> ADP [cytosol] + H+ [cytosol] + Phosphatidylethanolamine (ditetradec-7-enoyl, n-C14:1) [periplasm] + Phosphate [cytosol] | several | - | EGV95162_1 or EGW14959_1 | -
Phosphatidylethanolamine transport via ABC system (n-C16:1, periplasm) | ATP [cytosol] + H2O [cytosol] + Phosphatidylethanolamine (dihexadec-9enoyl, n-C16:1) [cytosol] -> ADP [cytosol] + H+ [cytosol] + Phosphatidylethanolamine (dihexadec-9enoyl, n-C16:1) [periplasm] + Phosphate [cytosol] | several | - | EGV95162_1 or EGW14959_1 | -
Phosphatidylglycerol transport via ABC system (n-C12:0, periplasm) | ATP [cytosol] + H2O [cytosol] + Phosphatidylglycerol (didodecanoyl, n-C12:0) [cytosol] -> ADP [cytosol] + H+ [cytosol] + Phosphatidylglycerol (didodecanoyl, n-C12:0) [periplasm] + Phosphate [cytosol] | several | - | EGV95162_1 or EGW14959_1 | -
Phosphatidylglycerol transport via ABC system (n-C14:0, periplasm) | ATP [cytosol] + H2O [cytosol] + Phosphatidylglycerol (ditetradecanoyl, n-C14:0) [cytosol] -> ADP [cytosol] + H+ [cytosol] + Phosphatidylglycerol (ditetradecanoyl, n-C14:0) [periplasm] + Phosphate [cytosol] | several | - | EGV95162_1 or EGW14959_1 | -
Phosphatidylglycerol transport via ABC system (n-C14:1, periplasm) | ATP [cytosol] + H2O [cytosol] + Phosphatidylglycerol (ditetradec-7-enoyl, n-C14:1) [cytosol] -> ADP [cytosol] + H+ [cytosol] + Phosphatidylglycerol (ditetradec-7-enoyl, n-C14:1) [periplasm] + Phosphate [cytosol] | several | - | EGV95162_1 or EGW14959_1 | -
Phosphatidylglycerol transport via ABC system (n-C16:0, periplasm) | ATP [cytosol] + H2O [cytosol] + Phosphatidylglycerol (dihexadecanoyl, n-C16:0) [cytosol] -> ADP [cytosol] + H+ [cytosol] + Phosphatidylglycerol (dihexadecanoyl, n-C16:0) [periplasm] + Phosphate [cytosol] | several | - | EGV95162_1 or EGW14959_1 | -
Phosphatidylglycerol transport via ABC system (n-C16:1, periplasm) | ATP [cytosol] + H2O [cytosol] + Phosphatidylglycerol (dihexadec-9-enoyl, n-C16:1) [cytosol] -> ADP [cytosol] + H+ [cytosol] + Phosphatidylglycerol (dihexadec-9-enoyl, n-C16:1) [periplasm] + Phosphate [cytosol] | several | - | EGV95162_1 or EGW14959_1 | -
Phosphatidylglycerol transport via ABC system (n-C18:0, periplasm) | ATP [cytosol] + H2O [cytosol] + Phosphatidylglycerol (dioctadecanoyl, n-C18:0) [cytosol] -> ADP [cytosol] + H+ [cytosol] + Phosphatidylglycerol (dioctadecanoyl, n-C18:0) [periplasm] + Phosphate [cytosol] | several | - | EGV95162_1 or EGW14959_1 | -
Phosphatidylglycerol transport via ABC system (n-C18:1, periplasm) | ATP [cytosol] + H2O [cytosol] + Phosphatidylglycerol (dioctadec-11-enoyl, n-C18:1) [cytosol] -> ADP [cytosol] + H+ [cytosol] + Phosphatidylglycerol (dioctadec-11-enoyl, n-C18:1) [periplasm] + Phosphate [cytosol] | several | - | EGV95162_1 or EGW14959_1 | -
MNXR123979 | ATP [cytosol] + H2O [cytosol] + L-Phenylalanine [extracellular space] -> ADP [cytosol] + H+ [cytosol] + L-Phenylalanine [cytosol] + Phosphate [cytosol] | several | - | - | -
Phosphate transport in/out via three Na+ symporter | 3 Sodium [extracellular space] + Phosphate [extracellular space] -> 3 Sodium [cytosol] + Phosphate [cytosol] | several | - | EGV94298_1 or EGV94299_1 or EGV94300_1 or EGV96478_1 or EGW10992_1 | -
Phosphate transport via diffusion (extracellular to periplasm) | Phosphate [extracellular space] <-> Phosphate [periplasm] | several | - | - | -
Propanoyl phosphate transport (transport mechanism unknown - evidence from biolog data) | Propanoyl phosphate [extracellular space] <-> Propanoyl phosphate [cytosol] | several | - | - | -
L proline reversible transport via proton symport | H+ [extracellular space] + L-Proline [extracellular space] -> H+ [cytosol] + L-Proline [cytosol] | several | - | EGW08829_1 or EGW08830_1 or EGW08831_1 | -
Na+/Proline-L symporter | Sodium [extracellular space] + L-Proline [extracellular space] -> Sodium [cytosol] + L-Proline [cytosol] | several | - | EGV95185_1 or EGV95189_1 or EGV95191_1 or EGW01754_1 | -
Pyridoxine transport via diffusion | Pyridoxine [extracellular space] <-> Pyridoxine [cytosol] | several | - | - | -
Pyruvate transport in via proton symport | H+ [extracellular space] + Pyruvate [extracellular space] -> H+ [cytosol] + Pyruvate [cytosol] | several | - | EGV97641_1 or EGW00739_1 or EGW03299_1 or EGW05427_1 or EGW06288_1 or EGW09275_1 | -
Quinate transport (transport mechanism unknown - evidence from biolog data) | Quinate [extracellular space] <-> Quinate [cytosol] | several | - | - | -
R 3 Hydroxy acid transport diffusion C120  extracellular to periplasm | 3 Hydroxydodecanoic acid [periplasm] <-> 3 Hydroxydodecanoic acid [extracellular space] | several | - | - | -
R 3 Hydroxy acid transport diffusion C120   periplasm | 3 Hydroxydodecanoic acid [periplasm] <-> 3 Hydroxydodecanoic acid [cytosol] | several | - | - | -
R 3 Hydroxy acid transport diffusion C140  extracellularperiplasm | 3 Hydroxytetradecanoic acid [periplasm] <-> 3 Hydroxytetradecanoic acid [extracellular space] | several | - | - | -
R 3 Hydroxy acid transport diffusion C140   periplasm | 3 Hydroxytetradecanoic acid [periplasm] <-> 3 Hydroxytetradecanoic acid [cytosol] | several | - | - | -
R 3 Hydroxy acid transport diffusion C141  extracellularperiplasm | 3 hydroxy cis myristol 7 en [periplasm] <-> 3 hydroxy cis myristol 7 en [extracellular space] | several | - | - | -
R 3 Hydroxy acid transport diffusion C141   periplasm | 3 hydroxy cis myristol 7 en [periplasm] <-> 3 hydroxy cis myristol 7 en [cytosol] | several | - | - | -
R 3 Hydroxy acid transport diffusion C50  extracellular to periplasm | 3 Hydroxypentanoic acid [periplasm] <-> 3 Hydroxypentanoic acid [extracellular space] | several | - | - | -
R 3 Hydroxy acid transport diffusion C50   periplasm | 3 Hydroxypentanoic acid [periplasm] <-> 3 Hydroxypentanoic acid [cytosol] | several | - | - | -
R 3 Hydroxy acid transport diffusion C60  extracellular to periplasm | 3 hydroxyhexanoic acid [periplasm] <-> 3 hydroxyhexanoic acid [extracellular space] | several | - | - | -
R 3 Hydroxy acid transport diffusion C60   periplasm | 3 hydroxyhexanoic acid [periplasm] <-> 3 hydroxyhexanoic acid [cytosol] | several | - | - | -
Riboflavin transport in via proton symport | H+ [extracellular space] + Riboflavin C17H20N4O6 [extracellular space] -> H+ [cytosol] + Riboflavin C17H20N4O6 [cytosol] | several | - | - | -
Selenite transport via diffusion, cytosol | Selenite [extracellular space] <-> Selenite [cytosol] | several | - | - | -
MNXR104327 | Selenate [extracellular space] <-> Selenate [cytosol] | several | - | - | -
Spermidine transport in via proton antiport | H+ [extracellular space] + Spermidine [cytosol] -> H+ [cytosol] + Spermidine [extracellular space] | several | - | EGV92284_1 | -
L sorbose reversible transport | L Sorbose C6H12O6 [extracellular space] <-> L Sorbose C6H12O6 [cytosol] | several | - | - | -
Sulfur diffusion | Sulfur [extracellular space] <-> Sulfur [cytosol] | several | - | none (spontaneous) | -
Thiocyanate transport via diffusion (extracellular to periplasm) | Thiocyanate [extracellular space] <-> Thiocyanate [periplasm] | several | - | - | -
Thiocyanate transport via diffusion  periplasm to periplasm | Thiocyanate [periplasm] <-> Thiocyanate [cytosol] | several | - | none (spontaneous) | -
Thymidine transport in via sodium symport | Sodium [extracellular space] + Thymidine [extracellular space] -> Sodium [cytosol] + Thymidine [cytosol] | several | - | EGV93666_1 or EGW08315_1 | -
Thiamine transprot (passive - red blood cell) | Thiamin [extracellular space] <-> Thiamin [cytosol] | several | - | - | -
L-threonine transport via ABC system | ATP [cytosol] + H2O [cytosol] + L-Threonine [extracellular space] -> ADP [cytosol] + H+ [cytosol] + Phosphate [cytosol] + L-Threonine [cytosol] | several | - | - | -
Thymine reversible transport via facilated diffusion | Thymine [extracellular space] <-> Thymine [cytosol] | several | - | EGV95779_1 or EGV99338_1 or EGW01344_1 | -
Trehalose transport in via proton symporter | H+ [extracellular space] + Trehalose [extracellular space] -> H+ [cytosol] + Trehalose [cytosol] | several | - | - | -
L tryptophan reversible transport via proton symport | H+ [extracellular space] + L-Tryptophan [extracellular space] -> H+ [cytosol] + L-Tryptophan [cytosol] | several | - | - | -
L-tyrosine transport | L-Tyrosine [extracellular space] <-> L-Tyrosine [cytosol] | several | - | EGW10125_1 | -
MNXR163161 | H2O [cytosol] + Phosphoenolpyruvate [cytosol] + UDP-N-acetyl-3-O-(1-carboxyvinyl)-D-glucosamine [extracellular space] -> 3 H+ [cytosol] + Phosphate [cytosol] + Pyruvate [cytosol] + UDP-N-acetyl-3-O-(1-carboxyvinyl)-D-glucosamine [cytosol] | several | - | - | -
Uracil transport via facilated diffusion | Uracil [extracellular space] <-> Uracil [cytosol] | several | - | EGV95779_1 or EGV99338_1 or EGW01344_1 | -
Urea transport via facilitate diffusion | Urea [extracellular space] <-> Urea [cytosol] | several | - | EGV97460_1 or EGV97461_1 or EGV98118_1 or EGV99896_1 or EGW00410_1 or EGW04267_1 or EGW04268_1 or EGW05992_1 or EGW10991_1 or EGW12166_1 | -
L valine reversible transport via proton symport | H+ [extracellular space] + L-Valine [extracellular space] -> H+ [cytosol] + L-Valine [cytosol] | several | - | - | -
D xylose reversible transport | D-Xylose [extracellular space] <-> D-Xylose [cytosol] | several | - | EGW02082_1 | -
D-xylose transport in via proton symport | H+ [extracellular space] + D-Xylose [extracellular space] -> H+ [cytosol] + D-Xylose [cytosol] | several | - | EGV94782_1 | -
Amino Acid-Polyamine-Organocation (APC) TCDB:2.A.3.3.2 | L-Citrulline [cytosol] <-> L-Citrulline [extracellular space] | several | - | - | -
Major Facilitator(MFS) TCDB:2.A.1.44.1 | L-Homoserine [extracellular space] <-> L-Homoserine [cytosol] | several | - | - | -
4-hydroxybenzoate transport out via antiporter | 4-Hydroxybenzoate [cytosol] + H+ [periplasm] -> 4-Hydroxybenzoate [periplasm] + H+ [cytosol] | several | - | - | -
UHBZ1t LPAREN pp RPAREN | 4-Hydroxybenzoate [periplasm] + H+ [periplasm] -> 4-Hydroxybenzoate [cytosol] + H+ [cytosol] | several | - | EGW10625_1 | -
Release of biotin across the basolatral membrane | Biotin [cytosol] <-> Biotin [extracellular space] | several | - | - | -
Biotin uptake | Biotin [extracellular space] + H+ [extracellular space] -> Biotin [cytosol] + H+ [cytosol] | several | - | EGW05427_1 | -
Calcium transport via ABC system | ATP [cytosol] + Calcium [extracellular space] + H2O [cytosol] -> ADP [cytosol] + Calcium [cytosol] + H+ [cytosol] + Phosphate [cytosol] | several | 3.6.3.8 | EGV94120_1 or EGV97401_1 or EGW05661_1 or EGW14170_1 | -
Calcium efflux  via ABC system | ATP [cytosol] + Calcium [cytosol] + H2O [cytosol] -> ADP [cytosol] + Calcium [extracellular space] + H+ [cytosol] + Phosphate [cytosol] | several | 3.6.3.8 | EGV94120_1 or EGW14170_1 | -
Calcium (Ca+2) transport via diffusion (extracellular to periplasm) | Calcium [extracellular space] <-> Calcium [periplasm] | several | 3.6.3.8 | - | -
Calcium transport via ABC system (periplasm) | ATP [cytosol] + Calcium [periplasm] + H2O [cytosol] -> ADP [cytosol] + Calcium [cytosol] + H+ [cytosol] + Phosphate [cytosol] | several | 3.6.3.8 | EGW05661_1 | -
CAATPS | ATP [cytosol] + 2 Calcium [cytosol] + H2O [cytosol] -> ADP [cytosol] + 2 Calcium [extracellular space] + H+ [extracellular space] + Phosphate [cytosol] | several | - | EGV92104_1 or EGV92481_1 or EGV92482_1 or EGV97401_1 or EGW02248_1 or EGW06219_1 | -
CO transporter via diffusion | Carbon monoxide [cytosol] <-> Carbon monoxide [extracellular space] | several | - | - | -
Co transport via diffusion (extracellular to periplasm) | Carbon monoxide [extracellular space] <-> Carbon monoxide [periplasm] | several | - | none (spontaneous) | -
Co transport via diffusion (periplasm to cytosol) | Carbon monoxide [periplasm] <-> Carbon monoxide [cytosol] | several | - | none (spontaneous) | -
Cytochrome-c oxidase (2 protons translocated) periplasm | 2 Ferrocytochrome C [cytosol] + 4 H+ [cytosol] + 0.5 O2 [cytosol] -> 2 Ferricytochrome c [cytosol] + H2O [cytosol] + 2 H+ [periplasm] | several | 1.9.3.1 | - | -
Menaquinone cytochrome oxidoreductase (periplasmic) 3 proton translocated / 2e- | 2 Ferricytochrome c [cytosol] + H+ [cytosol] + Menaquinol 8 [cytosol] -> 2 Ferrocytochrome C [cytosol] + 3 H+ [periplasm] + Menaquinone 8 [cytosol] | several | - | - | -
Formaldehyde transport via diffusion (periplasm) | Formaldehyde [periplasm] <-> Formaldehyde [cytosol] | several | - | none (spontaneous) | -
Formaldehyde extrusion  pp | Formaldehyde [cytosol] + H+ [periplasm] -> Formaldehyde [periplasm] + H+ [cytosol] | several | - | EGW14125_1 | -
Melibiose transport in via symport (periplasm) | H+ [periplasm] + Melibiose [periplasm] -> H+ [cytosol] + Melibiose [cytosol] | several | - | EGV92587_1 | -
Melibiose transport in via antiport (periplasm) | H+ [periplasm] + Melibiose [cytosol] -> H+ [cytosol] + Melibiose [periplasm] | several | - | - | -
Magnesium (Mg+2) transport via diffusion (extracellular to periplasm) | Magnesium [extracellular space] <-> Magnesium [periplasm] | several | - | - | -
Magnesium (Mg+2) ABC transporter (ubtake, periplasm) | ATP [cytosol] + H2O [cytosol] + Magnesium [periplasm] -> ADP [cytosol] + H+ [cytosol] + Magnesium [cytosol] + Phosphate [cytosol] | several | 3.6.3.2 | EGW12887_1 | -
Magnesium transport in/out via permease (no H+) | Magnesium [cytosol] <-> Magnesium [extracellular space] | several | - | EGV92809_1 or EGV94315_1 | -

Subsystem: Transport